Pantothenate and CoA biosynthesis - Lactococcus lactis subsp. lactis Il1403
KEGG pathway lla00770
Organism: Lactococcus lactis subsp. lactis Il1403 (Prokaryotes > Bacteria > Bacilli > Lactococcus)
Derived from the reference map by orthology, which does not show that the pathway is active here.
Class: Metabolism > Metabolism of cofactors and vitamins

[Coenzyme A biosynthesis, pantothenate => CoA (module M00120, complete in this genome)]
1. Pantothenate => D-4'-Phosphopantothenate. ATP + Pantothenate <=> ADP + D-4'-Phosphopantothenate (R03018, EC 2.7.1.33). Catalysed by type I pantothenate kinase: coaA (L66222).
2. D-4'-Phosphopantothenate => (R)-4'-Phosphopantothenoyl-L-cysteine. CTP + D-4'-Phosphopantothenate + L-Cysteine <=> CMP + Diphosphate + (R)-4'-Phosphopantothenoyl-L-cysteine (R04231, EC 6.3.2.5). Catalysed by phosphopantothenate---cysteine ligase (CTP): dfpB (L167675).
3. (R)-4'-Phosphopantothenoyl-L-cysteine => Pantetheine 4'-phosphate. (R)-4'-Phosphopantothenoyl-L-cysteine <=> Pantetheine 4'-phosphate + CO2 (R03269, EC 4.1.1.36). Catalysed by phosphopantothenoylcysteine decarboxylase: dfpA (L166912).
4. Pantetheine 4'-phosphate <=> Dephospho-CoA. ATP + Pantetheine 4'-phosphate <=> Diphosphate + Dephospho-CoA (R03035, EC 2.7.7.3). Catalysed by pantetheine-phosphate adenylyltransferase: kdtB (L21952).
5. Dephospho-CoA => CoA. ATP + Dephospho-CoA <=> ADP + CoA (R00130, EC 2.7.1.24). Catalysed by dephospho-CoA kinase: yggA (L59930).

[Further reactions]
2-Dehydropantoate <=> (R)-Pantoate. (R)-Pantoate + NADP+ <=> 2-Dehydropantoate + NADPH + H+ (R02472, EC 1.1.1.169). Catalysed by 2-dehydropantoate 2-reductase: panE (L157055).
L-Valine <=> 3-Methyl-2-oxobutanoic acid. L-Valine + 2-Oxoglutarate <=> 3-Methyl-2-oxobutanoic acid + L-Glutamate (R01214, EC 2.6.1.42). Catalysed by branched-chain amino acid aminotransferase: bcaT (L0086).
CoA + Apo-[acyl-carrier protein] => Acyl-carrier protein + Adenosine 3',5'-bisphosphate. CoA + Apo-[acyl-carrier protein] <=> Adenosine 3',5'-bisphosphate + Acyl-carrier protein (R01625, EC 2.7.8.7). Catalysed by holo-[acyl-carrier protein] synthase: acpS (L61355).
Pyruvate => (S)-2-Acetolactate. (S)-2-Acetolactate + CO2 <=> 2 Pyruvate (R00226, EC 2.2.1.6). Catalysed by acetolactate synthase I/II/III large subunit: ilvB (L0078), als (L210); acetolactate synthase I/III small subunit: ilvN (L0079).
(S)-2-Acetolactate => (R)-2,3-Dihydroxy-3-methylbutanoate. (R)-2,3-Dihydroxy-3-methylbutanoate + NADP+ <=> (S)-2-Acetolactate + NADPH + H+ (R04439, EC 1.1.1.86). Catalysed by ketol-acid reductoisomerase: ilvC (L0080).
(R)-2,3-Dihydroxy-3-methylbutanoate => 3-Methyl-2-oxobutanoic acid. (R)-2,3-Dihydroxy-3-methylbutanoate <=> 3-Methyl-2-oxobutanoic acid + H2O (R04441, EC 4.2.1.9). Catalysed by dihydroxy-acid dehydratase: ilvD (L0077).
Pantetheine => Pantetheine 4'-phosphate. ATP + Pantetheine <=> ADP + Pantetheine 4'-phosphate (R02971, EC 2.7.1.33). Catalysed by type I pantothenate kinase: coaA.
N-((R)-Pantothenoyl)-L-cysteine => (R)-4'-Phosphopantothenoyl-L-cysteine. ATP + N-((R)-Pantothenoyl)-L-cysteine <=> ADP + (R)-4'-Phosphopantothenoyl-L-cysteine (R04391, EC 2.7.1.33). Catalysed by type I pantothenate kinase: coaA.

[Modules complete in this genome]
Valine/isoleucine biosynthesis, pyruvate => valine / 2-oxobutanoate => isoleucine (M00019)
Coenzyme A biosynthesis, pantothenate => CoA (M00120)
